Others in Bacteroides caccae ATCC 43185
Subsystem of AGORA 1.03 Bacteroides caccae ATCC 43185, a genome-scale metabolic model of Bacteroides caccae ATCC 43185. It holds 3 reactions and 2 genes.

- NADP+ + Protein dithiol <=> H+ + NADPH + Protein disulfide in the cytosol. NADPH protein-disulfide oxidoreductase, encoded by 411901.7.peg.2060.
- 5-Hydroxyisourate + H2O <=> (R)-Allantoin + CO2 in the cytosol. RE3351C, no gene assigned.
- H2O + Peptide-L-methionine + Oxidized thioredoxin <=> Peptide-L-methionine (R)-S-oxide + Reduced thioredoxin in the cytosol. Peptide-methionine thioredoxin-disulfide S-oxidoreductase, encoded by 411901.7.peg.315.